1496.3076.PATRIC.KEGGprot.bhi (csbl/cdifficile_diet_interactions): Riboflavin metabolism
Organism: an organism or community that the file does not name
12 reactions and 16 genes.
The model file names no subsystems; reactions are grouped by the subsystem or pathway that their identifiers have in BiGG, VMH, KEGG or MetaCyc, so a group may be only a fragment of its pathway.
Gene identifiers with a prefix, such as vhl:BME96_15615, appear to be sequence matches in KEGG and can belong to other species.

reaction | equation | compartment | EC | gene rule | PMID
rxn31834_c: 5-amino-6-(5-phosphoribitylamino)uracil phosphatase | 5-Amino-6--5-phosphoribitylaminouracil + H2O => Phosphate + 4--1-D-Ribitylamino-5-aminouracil | cytosol | 3.1.3.-, 3.1.3.104 | vhl:BME96_15615 or ebm:SG0102_09960 or sje:AAV35_001515 or bha:BH0497 or fpd:CTM68_09610 or bso:BSNT_06749 or erm:EYR00_04730 | -
rxn32021_c: 5-amino-6-(D-ribitylamino)uracil butanedionetransferase | 4--1-D-Ribitylamino-5-aminouracil + 3-4-dihydroxy-2-butanone4-phosphate => 6-7-Dimethyl-8--1-D-ribityllumazine + 2 H2O + Phosphate + H+ | cytosol | 2.5.1.78 | cdf:CD630_16970 | -
rxn32591_c: 6,7-Dimethyl-8-(1-D-ribityl)lumazine:6,7-dimethyl-8-(1-D-ribityl) | H+ + 2 6-7-Dimethyl-8--1-D-ribityllumazine => Riboflavin + 4--1-D-Ribitylamino-5-aminouracil | cytosol | 2.5.1.9 | cdf:CD630_16990 | -
rxn32424_c: ATP:riboflavin 5'-phosphotransferase | Riboflavin + ATP <=> ADP + FMN | cytosol | 2.7.1.26 | fsa:C5Q98_01020 or cdf:CD630_13150 or sbr:SY1_23010 | -
rxn33129_c: ATP:FMN adenylyltransferase | ATP + FMN => FAD + PPi | cytosol | 2.7.7.2 | fsa:C5Q98_01020 or cdf:CD630_13150 or sbr:SY1_23010 | -
rxn38689_c: Fmn Hydrolase | H2O + FMN => Phosphate + H+ + Riboflavin | cytosol | 3.1.3.-, 3.1.3.102, 3.1.3.2 | ebm:SG0102_09960 or erm:EYR00_04730 | -
rxn32814_c: 3,4-Dihydroxy-2-butanone 4-phosphate synthase | D-Ribulose5-phosphate => Formate + H+ + 3-4-dihydroxy-2-butanone4-phosphate | cytosol | 4.1.99.12 | cdf:CD630_16980 | -
rxn32287_c: GTP 7,8-8,9-dihydrolase (diphosphate-forming) | 3 H2O + GTP => 2,5-Diamino-6-(5'-phosphoribosylamino)-4-pyrimidineone + PPi + Formate + 3 H+ | cytosol | 3.5.4.25 | cdf:CD630_16980 or arn:CGK93_10245 | -
rxn32932_c: 2,5-Diamino-6-hydroxy-4-(5-phosphoribosylamino)-pyrimidine 2-aminohydrolase | H2O + H+ + 2,5-Diamino-6-(5'-phosphoribosylamino)-4-pyrimidineone => 5-Amino-6--5-phosphoribosylaminouracil + NH3 | cytosol | 3.5.4.26 | cdf:CD630_17000 | -
rxn33143_c: 5-Amino-6-(5-Phosphoribitylamino)Uracil:Nadp+ 1'-Oxidoreductase | NADP + 5-Amino-6--5-phosphoribitylaminouracil <=> NADPH + H+ + 5-Amino-6--5-phosphoribosylaminouracil | cytosol | 1.1.1.193 | cdf:CD630_17000 | -
rxn10504_c: 2,5-Diamino-6-(5-Phospho-D-Ribitylamino)Pyrimidin-4(3H)-One:Nad+ 1'-Oxidoreductase | NADH + H+ + 2,5-Diamino-6-(5'-phosphoribosylamino)-4-pyrimidineone <=> 2,5-diamino-6-ribitylamino-4(3H)-pyrimidinone 5'-phosphate + NAD | cytosol | 1.1.1.302 | ast:Asulf_00771 | -
rxn10505_c: 2,5-Diamino-6-(5-Phospho-D-Ribitylamino)Pyrimidin-4(3H)-One:Nadp+ 1'-Oxidoreductase | NADPH + H+ + 2,5-Diamino-6-(5'-phosphoribosylamino)-4-pyrimidineone <=> NADP + 2,5-diamino-6-ribitylamino-4(3H)-pyrimidinone 5'-phosphate | cytosol | 1.1.1.302 | ast:Asulf_00771 | -